47678.1147 (emmamglass/PATHGENN): Aminobenzoate degradation
Organism: Bacteroides caccae
3 reactions and 3 genes.
The model file names no subsystems; reactions are grouped by the subsystem or pathway that their identifiers have in BiGG, VMH, KEGG or MetaCyc, so a group may be only a fragment of its pathway.
The model names genes by KEGG entries, such as vei:Veis_0353. These are probably homologs, not this organism's own genes.

1. Acylamide aminohydrolase, EC 3.5.1.4
   Benzamide + H2O → Benzoate + NH3  (cytosol)
   Genes: vei:Veis_0353 or lagg:B0E33_10030

2. 4-Nitrophenylphosphatase, EC 3.1.3.1, 3.1.3.2, 3.1.3.41
   4-Nitrophenyl phosphate + H2O ⇌ PNP + Phosphate  (cytosol)
   Genes: halm:FCF25_07580

3. rxn03592, EC 1.14.12.-
   Protocatechuate + NH3 → O2 + 3 H+ + ABEE  (cytosol)

Genes: vei:Veis_0353, lagg:B0E33_10030, halm:FCF25_07580